One subsystem of 0_base (AuReMe/MeneVal), a genome-scale metabolic model of an organism or community that the file does not name: 8 reactions and 14 genes.
The model file names no subsystems; reactions are grouped by the subsystem or pathway that their identifiers have in BiGG, VMH, KEGG or MetaCyc, so a group may be only a fragment of its pathway.

1. 2,3,4-saturated fatty acyl-CoA synthetase
   CoA + a 2,3,4-saturated fatty acid + ATP -> diphosphate + AMP + a 2,3,4-saturated fatty acyl CoA  (cytosol)
   Genes: (c2209) or (c3109)

2. Putative acyl-coa dehydrogenase
   an oxidized electron-transfer flavoprotein + H+ + a 2,3,4-saturated fatty acyl CoA -> a reduced electron-transfer flavoprotein + a (2E)-2-enoyl-CoA  (cytosol)
   Genes: (c5275) or (c2090) or (c0371) or (c2464)

3. Acetylene-allene isomerase
   a (3Z)-alk-3-enoyl-CoA <-> a (2E)-2-enoyl-CoA  (cytosol)
   Genes: (c2886) or (c4793)

4. Putative crotonase
   H2O + a (2E)-2-enoyl-CoA -> a 2,3,4-saturated (3S)-3-hydroxyacyl-CoA  (cytosol)
   Genes: (c2886) or (c4793) or (c5301) or (c5023)

5. (S)-3-hydroxyacyl-CoA:NAD+ oxidoreductase
   NAD+ + a 2,3,4-saturated (3S)-3-hydroxyacyl-CoA -> a 2,3,4-saturated 3-oxoacyl-CoA + NADH + H+  (cytosol)
   Genes: (c2886) or (c4793) or (c2467)

6. Probable 3-ketoacyl-CoA thiolase
   a 2,3,4-saturated 3-oxoacyl-CoA + CoA -> acetyl-CoA + a 2,3,4-saturated fatty acyl CoA  (cytosol)
   Genes: (c4792) or (c2887) or (c2767)

7. 3-hydroxybutyryl-CoA epimerase
   a 2,3,4-saturated (3R)-3-hydroxyacyl-CoA <-> a 2,3,4-saturated (3S)-3-hydroxyacyl-CoA  (cytosol)
   Genes: (c2886) or (c4793)

8. acyl CoA dehydrogenase
   H+ + a long-chain 2,3,4-saturated fatty acyl CoA + an oxidized electron-transfer flavoprotein -> a long-chain (2E)-2-enoyl-CoA + a reduced electron-transfer flavoprotein  (cytosol)
   Genes: c0371

Subsystem: fatty acid beta-oxidation I